AGORA 1.03 Ruminococcus sp. SR1/5: beta-Alanine metabolism
Organism: Ruminococcus sp. SR1/5
3 reactions and 2 genes.

1. Aminobutyraldehyde Dehydrogenase, EC 1.2.1.-, 1.2.1.19, 1.2.1.3
   4-Aminobutanal + Water + Nicotinamide adenine dinucleotide => 4-Aminobutanoate + 2 proton + Nicotinamide adenine dinucleotide - reduced  (cytosol)
   Genes: 657323.3.peg.3476

2. 4-Aminobutyraldehyde:nad[c]+ oxidoreductase
   4-Aminobutanal + Water + Nicotinamide adenine dinucleotide phosphate <=> 4-Aminobutanoate + 2 proton + Nicotinamide adenine dinucleotide phosphate - reduced  (cytosol)
   Genes: 657323.3.peg.3476

3. Aspartate 1-Decarboxylase, EC 4.1.1.11, 4.1.1.15
   L-aspartate(1-) + proton => beta-alanine + carbon dioxide  (cytosol)
   Genes: 657323.3.peg.2017

Genes: 657323.3.peg.3476, 657323.3.peg.2017